Methylglyoxal Metabolism in Plesiomonas shigelloides NCTC10360
Subsystem of EMBL GEMs Plesiomonas shigelloides NCTC10360, a genome-scale metabolic model of Plesiomonas shigelloides NCTC10360. It holds 4 reactions and 6 genes.
The model file names no subsystems; reactions are grouped by the subsystem or pathway that their identifiers have in BiGG, VMH, KEGG or MetaCyc, so a group may be only a fragment of its pathway.

1. Methylglyoxal synthase, EC 4.2.3.3
   Dihydroxyacetone phosphate => Methylglyoxal + Phosphate  (cytosol)
   Genes: LPH35_RS11170 (can also be spontaneous)

2. Aldose reductase (methylglyoxal), EC 1.1.1.-
   H+ + Methylglyoxal + NADPH => Acetol + NADP+  (cytosol)
   Genes: WP_064978192.1

3. Lactoylglutathione lyase, EC 4.4.1.5
   Reduced glutathione + Methylglyoxal => (R)-S-Lactoylglutathione  (cytosol)
   Genes: gloA or WP_047708953.1

4. Hydroxyacylglutathione hydrolase, EC 3.1.2.6
   H2O + (R)-S-Lactoylglutathione => Reduced glutathione + H+ + D-Lactate  (cytosol)
   Genes: WP_064977225.1 or WP_064977578.1